Fatty acid elongation in Mycobacterium chubuense (strain NBB4)
Subsystem of Path2Models BMID000000142728, a genome-scale metabolic model of Mycobacterium chubuense (strain NBB4). It holds 20 reactions and 47 genes.
The model assigns no subsystems; reactions are grouped by the KEGG pathway of their KEGG reaction, so a group may be only a fragment of its pathway. Arrows are two-way because the pipeline did not curate directions.

1. butanoyl-CoA:acetyl-CoA C-butanoyltransferase, EC 2.3.1.155, 2.3.1.16, 2.3.1.9
   CoA + 3-oxohexanoyl-CoA ⇌ acetyl-CoA(4-) + butanoyl-CoA  (intracellular)
   Genes: Mycch_0230 or Mycch_0288 or Mycch_1720 or Mycch_1732 or Mycch_2813 or Mycch_3585 or Mycch_3750 or Mycch_4090 or Mycch_4261 or Mycch_4324 or Mycch_4433 or Mycch_4583 or Mycch_4639 or Mycch_4652 or Mycch_5171 or Mycch_5590 or Mycch_5919

2. (S)-hydroxyhexanoyl-CoA:NAD+ oxidoreductase, EC 1.1.1.211, 1.1.1.35
   H(+) + NADH(2-) + 3-oxohexanoyl-CoA ⇌ (S)-3-hydroxyhexanoyl-CoA + NAD(+)  (intracellular)
   Genes: Mycch_4432

3. (S)-Hydroxyhexanoyl-CoA hydro-lyase, EC 4.2.1.-, 4.2.1.17, 4.2.1.74
   H2O + trans-hex-2-enoyl-CoA ⇌ (S)-3-hydroxyhexanoyl-CoA  (intracellular)
   Genes: Mycch_0561 or Mycch_0869 or Mycch_0909 or Mycch_0911 or Mycch_1612 or Mycch_1734 or Mycch_1808 or Mycch_2053 or Mycch_2459 or Mycch_3526 or Mycch_3990 or Mycch_4093 or Mycch_4094 or Mycch_4246 or Mycch_4377 or Mycch_4432 or Mycch_4550 or Mycch_4577 or Mycch_4644 or Mycch_4962 or Mycch_5255 or Mycch_5592 or Mycch_5918

4. (S)-hydroxyoctanoyl-CoA:NAD+ oxidoreductase, EC 1.1.1.211, 1.1.1.35
   H(+) + NADH(2-) + 3-oxooctanoyl-CoA ⇌ (S)-3-hydroxyoctanoyl-CoA + NAD(+)  (intracellular)
   Genes: Mycch_4432

5. (S)-Hydroxyoctanoyl-CoA hydro-lyase, EC 4.2.1.17, 4.2.1.74
   H2O + trans-oct-2-enoyl-CoA ⇌ (S)-3-hydroxyoctanoyl-CoA  (intracellular)
   Genes: Mycch_0561 or Mycch_0869 or Mycch_0909 or Mycch_0911 or Mycch_1612 or Mycch_1734 or Mycch_1808 or Mycch_2053 or Mycch_2459 or Mycch_3526 or Mycch_3990 or Mycch_4093 or Mycch_4094 or Mycch_4246 or Mycch_4377 or Mycch_4432 or Mycch_4550 or Mycch_4577 or Mycch_4644 or Mycch_4962 or Mycch_5255 or Mycch_5592 or Mycch_5918

6. (S)-hydroxydecanoyl-CoA:NAD+ oxidoreductase, EC 1.1.1.211, 1.1.1.35
   H(+) + NADH(2-) + 3-oxodecanoyl-CoA ⇌ (S)-3-hydroxydecanoyl-CoA + NAD(+)  (intracellular)
   Genes: Mycch_4432

7. (S)-Hydroxydecanoyl-CoA hydro-lyase, EC 4.2.1.17, 4.2.1.74
   H2O + trans-dec-2-enoyl-CoA ⇌ (S)-3-hydroxydecanoyl-CoA  (intracellular)
   Genes: Mycch_0561 or Mycch_0869 or Mycch_0909 or Mycch_0911 or Mycch_1612 or Mycch_1734 or Mycch_1808 or Mycch_2053 or Mycch_2459 or Mycch_3526 or Mycch_3990 or Mycch_4093 or Mycch_4094 or Mycch_4246 or Mycch_4377 or Mycch_4432 or Mycch_4550 or Mycch_4577 or Mycch_4644 or Mycch_4962 or Mycch_5255 or Mycch_5592 or Mycch_5918

8. (S)-3-hydroxydodecanoyl-CoA:NAD+ oxidoreductase, EC 1.1.1.211, 1.1.1.35
   H(+) + NADH(2-) + 3-oxolauroyl-CoA ⇌ (S)-3-hydroxylauroyl-CoA + NAD(+)  (intracellular)
   Genes: Mycch_4432

9. (S)-3-Hydroxydodecanoyl-CoA hydro-lyase, EC 4.2.1.17, 4.2.1.74
   H2O + trans-dodec-2-enoyl-CoA(4-) ⇌ (S)-3-hydroxylauroyl-CoA  (intracellular)
   Genes: Mycch_0561 or Mycch_0869 or Mycch_0909 or Mycch_0911 or Mycch_1612 or Mycch_1734 or Mycch_1808 or Mycch_2053 or Mycch_2459 or Mycch_3526 or Mycch_3990 or Mycch_4093 or Mycch_4094 or Mycch_4246 or Mycch_4377 or Mycch_4432 or Mycch_4550 or Mycch_4577 or Mycch_4644 or Mycch_4962 or Mycch_5255 or Mycch_5592 or Mycch_5918

10. (S)-3-Hydroxytetradecanoyl-CoA:NAD+ oxidoreductase, EC 1.1.1.211, 1.1.1.35
   H(+) + NADH(2-) + 3-oxotetradecanoyl-CoA ⇌ (S)-3-hydroxytetradecanoyl-CoA + NAD(+)  (intracellular)
   Genes: Mycch_4432

11. (S)-3-Hydroxytetradecanoyl-CoA hydro-lyase, EC 4.2.1.17, 4.2.1.74
   H2O + trans-tetradec-2-enoyl-CoA ⇌ (S)-3-hydroxytetradecanoyl-CoA  (intracellular)
   Genes: Mycch_0561 or Mycch_0869 or Mycch_0909 or Mycch_0911 or Mycch_1612 or Mycch_1734 or Mycch_1808 or Mycch_2053 or Mycch_2459 or Mycch_3526 or Mycch_3990 or Mycch_4093 or Mycch_4094 or Mycch_4246 or Mycch_4377 or Mycch_4432 or Mycch_4550 or Mycch_4577 or Mycch_4644 or Mycch_4962 or Mycch_5255 or Mycch_5592 or Mycch_5918

12. (S)-3-Hydroxyhexadecanoyl-CoA:NAD+ oxidoreductase, EC 1.1.1.211, 1.1.1.35
   H(+) + NADH(2-) + 3-oxopalmitoyl-CoA(4-) ⇌ NAD(+) + (S)-3-hydroxypalmitoyl-CoA  (intracellular)
   Genes: Mycch_4432

13. (S)-3-Hydroxyhexadecanoyl-CoA hydro-lyase, EC 4.2.1.17, 4.2.1.74
   H2O + (E)-hexadec-2-enoyl-CoA ⇌ (S)-3-hydroxypalmitoyl-CoA  (intracellular)
   Genes: Mycch_0561 or Mycch_0869 or Mycch_0909 or Mycch_0911 or Mycch_1612 or Mycch_1734 or Mycch_1808 or Mycch_2053 or Mycch_2459 or Mycch_3526 or Mycch_3990 or Mycch_4093 or Mycch_4094 or Mycch_4246 or Mycch_4377 or Mycch_4432 or Mycch_4550 or Mycch_4577 or Mycch_4644 or Mycch_4962 or Mycch_5255 or Mycch_5592 or Mycch_5918

14. hexadecanoyl-CoA:NADP+ trans-2-oxidoreductase, EC 1.3.1.38, 1.3.1.8
   H(+) + (E)-hexadec-2-enoyl-CoA + NADPH ⇌ NADP(+) + palmitoyl-CoA  (intracellular)
   Genes: Mycch_3333

15. trans-Tetradec-2-enoyl-CoA reductase, EC 1.3.1.38, 1.3.1.8
   H(+) + NADPH + trans-tetradec-2-enoyl-CoA ⇌ myristoyl-CoA(4-) + NADP(+)  (intracellular)
   Genes: Mycch_3333

16. trans-Dodec-2-enoyl-CoA reductase, EC 1.3.1.38, 1.3.1.8
   H(+) + NADPH + trans-dodec-2-enoyl-CoA(4-) ⇌ lauroyl-CoA(4-) + NADP(+)  (intracellular)
   Genes: Mycch_3333

17. trans-Dec-2-enoyl-CoA reductase, EC 1.3.1.38, 1.3.1.8
   H(+) + trans-dec-2-enoyl-CoA + NADPH ⇌ decanoyl-CoA + NADP(+)  (intracellular)
   Genes: Mycch_3333

18. trans-Oct-2-enoyl-CoA reductase, EC 1.3.1.38, 1.3.1.8
   H(+) + NADPH + trans-oct-2-enoyl-CoA ⇌ octanoyl-CoA(4-) + NADP(+)  (intracellular)
   Genes: Mycch_3333

19. trans-Hex-2-enoyl-CoA reductase, EC 1.3.1.38, 1.3.1.8
   H(+) + NADPH + trans-hex-2-enoyl-CoA ⇌ NADP(+) + hexanoyl-CoA  (intracellular)
   Genes: Mycch_3333

20. Palmitoyl-CoA hydrolase, EC 3.1.2.2, 3.1.2.22
   H2O + palmitoyl-CoA ⇌ H(+) + palmitate + CoA  (intracellular)
   Genes: Mycch_2292 or Mycch_2548 or Mycch_0373 or Mycch_1206 or Mycch_1662 or Mycch_3189